A KEGG organism pathway
Organism: Curtobacterium sp. C1 (Prokaryotes > Bacteria > Actinomycetota > Curtobacterium)
Derived from the reference map by orthology, which does not show that the pathway is active here.
Only part of this genome's gene assignments is listed here.

Genes
LQK89_06515: 3-deoxy-7-phosphoheptulonate synthase class II [K01626; EC 2.5.1.54]
LQK89_04780: long-chain-fatty-acid--CoA ligase [K01897; EC 6.2.1.3]
secA (LQK89_10500): preprotein translocase subunit SecA [K03070; EC 7.4.2.8]
secE (LQK89_11365): preprotein translocase subunit SecE [K03073]
secG (LQK89_08905): preprotein translocase subunit SecG [K03075]
secY (LQK89_15555): preprotein translocase subunit SecY [K03076]
ffh (LQK89_10080): signal recognition particle subunit SRP54 [K03106; EC 3.6.5.4]
ftsY (LQK89_10100): fused signal recognition particle receptor [K03110]
ribD (LQK89_11025): diaminohydroxyphosphoribosylaminopyrimidine deaminase / 5-amino-6-(5-phosphoribosylamino)uracil reductase [K11752; EC 3.5.4.26, 1.1.1.193]

This pathway is Quorum sensing - Curtobacterium sp. C1.
KEGG pathway curz02024
Class: Cellular Processes > Cellular community - prokaryotes
